AGORA2 Escherichia coli P0298942 15, a genome-scale metabolic model of Escherichia coli P0298942 15: subsystems with one or two reactions

Carbon fixation pathways in prokaryotes
1. 3-Hydroxypropionyl-CoA hydro-lyase
   3-hydroxypropanoyl-CoA(4-) <=> H2O + acryloyl-CoA(4-)  (cytosol)
   Genes: ECP029894215_RS14745 or ECP029894215_RS22695

Benzoate degradation
1. 3-oxoadipyl-CoA thiolase, EC 2.3.1.174
   CoA + 3-Oxoadipyl-CoA => Acetyl-CoA + Succinyl-CoA  (cytosol)

Aminobenzoate degradation
1. 4-Nitrophenyl phosphate phosphohydrolase, EC 3.1.3.1, 3.1.3.2, 3.1.3.41
   4-nitrophenyl phosphate(2-) + H2O => H+ + phosphate + 4-Hydroxynitrobenzene, p-Nitrophenol  (cytosol)
   Genes: ECP029894215_RS03795
2. Acylamide aminohydrolase, EC 3.5.1.4
   Benzamide + H2O => benzoate + Ammonium  (cytosol)
   Genes: ECP029894215_RS03100

Beta-alanine metabolism
1. Aminobutyraldehyde Dehydrogenase, EC 1.2.1.-, 1.2.1.19, 1.2.1.3
   4-Aminobutanal + H2O + NAD+ => 4-Aminobutanoate + 2 H+ + NADH  (cytosol)
   Genes: ECP029894215_RS09845
2. Aspartate 1-Decarboxylase, EC 4.1.1.11, 4.1.1.15
   L-aspartate + H+ => beta-alanine + CO2  (cytosol)
   Genes: 1116151.3.485.peg

Transport, extracellular
1. Benzamide diffusion extracellular to periplasm
   Benzamide [extracellular space] <=> Benzamide [periplasm]

Biosynthesis of siderophore group nonribosomal peptides
1. isochorismatase, EC 3.3.2.1
   H2O + Isochorismate => 2,3-Dihydro-2,3-dihydroxybenzoate + Pyruvate  (cytosol)
   Genes: ECP029894215_RS04920
2. 2,3-dihydro-2,3-dihydroxybenzoate dehydrogenase, EC 1.3.1.28
   2,3-Dihydro-2,3-dihydroxybenzoate + NAD+ <=> 2,3-Dihydroxybenzoate + H+ + NADH  (cytosol)
   Genes: ECP029894215_RS04925

Nucleotide sugar metabolism
1. Glucose-1-Phosphate Thymidylyltransferase, EC 2.7.7.24
   dTTP + D-Glucose 1-phosphate + H+ => dTDP-glucose(2-) + Diphosphate  (cytosol)
   Genes: ECP029894215_RS22400 or ECP029894215_RS03680 or ECP029894215_RS13220
2. DTDPglucose 4, 6-Dehydratase, EC 4.2.1.46
   dTDP-glucose(2-) => dTDP-4-dehydro-6-deoxy-alpha-D-glucose(2-) + H2O  (cytosol)
   Genes: ECP029894215_RS22395 or ECP029894215_RS13230

Heparan sulfate degradation
1. B-galactosidase (Lactulose)
   H2O + Lactulose => D-Fructose + D-Galactose  (cytosol)
   Genes: 1116151.3.707_12.peg

tRNA Charging
1. glutamyl-tRNA reductase, EC 1.2.1.70
   L-Glutamyl-tRNA(Glu) + H+ + NADPH => L-Glutamate 1-semialdehyde + NADP+ + tRNA (Glu)  (cytosol)
   Genes: ECP029894215_RS08585
2. Glutamyl-tRNA synthetase, EC 6.1.1.17
   ATP + L-glutamate + tRNA (Glu) => AMP + L-Glutamyl-tRNA(Glu) + Diphosphate  (cytosol)
   Genes: ECP029894215_RS05735

Miscellaneous
1. Carboxylic Acid Dissociation, EC 4.2.1.1
   CO2 + H2O <=> H+ + Bicarbonate  (cytosol)
   Genes: ECP029894215_RS03580 or ECP029894215_RS02435

Squalene and cholesterol synthesis
1. Isopentenyl-Diphosphate D-Isomerase, EC 5.3.3.2
   Isopentenyl diphosphate <=> Dimethylallyl diphosphate  (cytosol)
   Genes: ECP029894215_RS17420

Oxidative phosphorylation
1. Inorganic Diphosphatase, EC 3.6.1.1
   H2O + Diphosphate => H+ + 2 phosphate  (cytosol)
   Genes: ECP029894215_RS25065

Selenoamino acid metabolism
1. Selenophosphate Synthase, EC 2.7.9.3
   ATP + H2O + Selenide => AMP + phosphate + Selenophosphate  (cytosol)
   Genes: ECP029894215_RS11625

Naphthalene degradation
1. Acetyl-CoA:acetoacetyl-CoA transferase, alpha subunit (EC 2.8.3.8), EC 2.8.3.-
   Naphthyl-2-methyl-succinic acid + Succinyl-CoA <=> Naphthyl-2-methyl-succinyl-CoA + Succinate  (cytosol)
   Genes: (ECP029894215_RS11260 or ECP029894215_RS14100) and (ECP029894215_RS14105 or ECP029894215_RS11260)